Ubiquinone and other pterpenoids biosynthesis in an organism or community that the file does not name
Subsystem of ModelinRefCondition_fadh2_c (bgoli/cbmpy-dev), a genome-scale metabolic model of an organism or community that the file does not name. It holds 7 reactions.
The model file names no subsystems; reactions are grouped by the subsystem or pathway that their identifiers have in BiGG, VMH, KEGG or MetaCyc, so a group may be only a fragment of its pathway.

1. 1,4-dihydroxy-2-naphthoate phytyltransferase (DHNAPHT)
   2 Oxidized ferredoxin + Phytyl diphosphate + 1,4-Dihydroxy-2-naphthoate => H+ + CO2 + Diphosphate + 2 Reduced ferredoxin + Demethylphylloquinone  (cytosol)

2. homogenitisate phytyltransferase (HGPHT), EC 2.5.1.115
   H+ + Homogentisate + Phytyl diphosphate => CO2 + Diphosphate + 2-Methyl-6-phytylquinol  (cytosol)

3. tocopherol cyclase (d) (TOCOPHS2), EC 5.5.1.24
   2-Methyl-6-phytylquinol => delta-Tocopherol  (cytosol)

4. tocopherol O-methyltransferase(2) (TOCOPHOM2), EC 2.1.1.95
   S-Adenosyl-L-methionine + delta-Tocopherol <=> H+ + S-Adenosyl-L-homocysteine + beta-Tocopherol  (cytosol)

5. 2-methyl-6-phytylbenzoquinone methyltransferase (MPBQ), EC 2.1.1.295
   S-Adenosyl-L-methionine + 2-Methyl-6-phytylquinol <=> H+ + S-Adenosyl-L-homocysteine + 2,3-Dimethyl-5-phytylquinol  (cytosol)

6. tocopherol cyclase (g) (TOCOPHS1), EC 5.5.1.24
   2,3-Dimethyl-5-phytylquinol <=> gamma-Tocopherol  (cytosol)

7. tocopherol O-methyltransferase (TOCOPHOM1), EC 2.1.1.95
   S-Adenosyl-L-methionine + gamma-Tocopherol <=> H+ + S-Adenosyl-L-homocysteine + alpha-Tocopherol  (cytosol)